A KEGG organism pathway
Organism: Streptococcus agalactiae GD201008-001 (serotype Ia) (Prokaryotes > Bacteria > Bacilli > Streptococcus)
Projected from a reference pathway through KEGG orthologs, so not all of it need apply to this organism.

Reactions:
  Carbamoyl phosphate => Carbamate. ATP + Carbamate <=> ADP + Carbamoyl phosphate (R01395, EC 2.7.2.2). Catalysed by carbamate kinase: arcC (A964_1972), arcC (A964_2014).
  Ammonia => L-Glutamine. ATP + L-Glutamate + Ammonia <=> ADP + Orthophosphate + L-Glutamine (R00253, EC 6.3.1.2). Catalysed by glutamine synthetase: glnA (A964_1683).
  L-Glutamate <=> Ammonia. L-Glutamate + NADP+ + H2O <=> 2-Oxoglutarate + Ammonia + NADPH + H+ (R00248, EC 1.4.1.4). Catalysed by glutamate dehydrogenase (NADP+): gdhA (A964_1249).
  CO2 => HCO3-. HCO3- + H+ <=> CO2 + H2O (R10092, EC 4.2.1.1). Catalysed by carbonic anhydrase: cynT (A964_0114).

Name of this pathway: Nitrogen metabolism - Streptococcus agalactiae GD201008-001 (serotype Ia)
KEGG pathway sgc00910
Class: Metabolism > Energy metabolism

The biological process of the nitrogen cycle is a complex interplay among different microorganisms catalyzing different reactions, where nitrogen is found in various oxidation states ranging from +5 in nitrate to -3 in ammonia. The core nitrogen cycle involves four reduction pathways and two oxidation pathways. Nitrogen fixation is the process of reducing atmospheric molecular nitrogen to ammonia, a biologically useful reduced form incorporated into amino acids and other vital compounds. The ability of fixing atmospheric nitrogen by the nitrogenase enzyme complex is present in restricted prokaryotes (diazotrophs). The other reduction pathways are assimilatory nitrate reduction and dissimilatory nitrate reduction both for conversion to ammonia, and denitrification. Denitrification is a respiration in which nitrate or nitrite is reduced as a terminal electron acceptor under low oxygen or anoxic conditions, producing gaseous nitrogen compounds (N2, NO and N2O) to the atmosphere. The two oxidation pathways are nitrification and anaerobic ammonium oxidation (anammox). Nitrification is the oxidation of ammonia (NH3) with oxygen into nitrite followed by the oxidation of nitrite into nitrate. The first step is performed by ammonia-oxidizing microorganisms (e.g., Nitrosomonas and Nitrosococcus) and the second step by nitrite-oxidizing microorganisms (e.g., Nitrobacter). Anammox is a biochemical process of oxidizing ammonium (NH4+) into dinitrogen gas (N2) using nitrite as an electron acceptor. It occurs in the anammoxosome, a membrane bound compartment inside the cytoplasm, of anammox bacteria (e.g., Planctomycetes).
